# Salvage Pathways of Pyrimidine Deoxyribonucleotides (SMP0474751)

Organism: Escherichia coli (strain K12 / MC4100 / BW2952)
Category: Metabolite Pathway / Metabolic
Propagated by homology from SMP0002073

## Summary
The pathway begins with the introduction of deoxycytidine into the cytosol, either through a nupG symporter or a nupC symporter. Once inside it is deaminated when reacting with a water molecule, a hydrogen ion and a deoxycytidine deaminase resulting in the release of an ammonium and a deoxyuridine. Deoxyuridine can also be imported through a nupG symporter or a nupC symporter. Deoxyuridine can react with an ATP through a deoxyuridine kinase resulting in the release of a ADP , a hydrogen ion and a dUMP. Deoxyuridine can also react with a phosphate through a uracil phosphorylase resulting in the release of a uracil and a deoxy-alpha-D-ribose 1-phosphate. This compound in turn reacts with a thymine through a thymidine phosphorylase resulting in the release of a phosphate and a thymidine. Thymidine in turn reacts with an ATP through a thymidine kinase resulting in a release of an ADP, a hydrogen ion and a dTMP